# Biosynthesis of cofactors - Azospirillum oryzae (part 2 of 2)
KEGG pathway aoz01240
Organism: Azospirillum oryzae (Prokaryotes > Bacteria > Alphaproteobacteria > Azospirillum)
Projected from a reference pathway through KEGG orthologs, so not all of it need apply to this organism.
Only part of this genome's gene assignments is listed here.

[Pimeloyl-ACP biosynthesis, BioC-BioH pathway, malonyl-ACP => pimeloyl-ACP (module M00572, partly present)]
Step 7: 3-Ketopimeloyl-[acp] methyl ester => 3-Hydroxypimeloyl-[acp] methyl ester. 3-Ketopimeloyl-[acp] methyl ester + NADPH + H+ <=> 3-Hydroxypimeloyl-[acp] methyl ester + NADP+ (R10120, EC 1.1.1.100). Catalysed by 3-oxoacyl-[acyl-carrier protein] reductase: HUE56_03570, HUE56_04615, HUE56_06650, HUE56_07295, HUE56_17960, fabG, HUE56_24535.
Step 8: 3-Hydroxypimeloyl-[acp] methyl ester => Enoylpimeloyl-[acp] methyl ester. 3-Hydroxypimeloyl-[acp] methyl ester <=> Enoylpimeloyl-[acp] methyl ester + H2O (R10121, EC 4.2.1.59). Catalysed by 3-hydroxyacyl-[acyl-carrier-protein] dehydratase: fabZ.
Step 9: Enoylpimeloyl-[acp] methyl ester => Pimeloyl-[acyl-carrier protein] methyl ester. Enoylpimeloyl-[acp] methyl ester + NADPH + H+ <=> Pimeloyl-[acyl-carrier protein] methyl ester + NADP+ (R10122, EC 1.3.1.10). Catalysed by enoyl-[acyl-carrier protein] reductase I: fabI.
Step 10: Pimeloyl-[acyl-carrier protein] methyl ester => Pimeloyl-[acyl-carrier protein]. Reaction R09725.

[Ubiquinone biosynthesis, prokaryotes, chorismate (+ polyprenyl-PP) => ubiquinol (module M00117, partly present)]
Step 1: Chorismate <=> 4-Hydroxybenzoate. Reaction R01302.
Step 2: 4-Hydroxybenzoate + all-trans-Polyprenyl diphosphate => 4-Hydroxy-3-polyprenylbenzoate. all-trans-Polyprenyl diphosphate + 4-Hydroxybenzoate <=> 4-Hydroxy-3-polyprenylbenzoate + Diphosphate (R05000, EC 2.5.1.39). Catalysed by 4-hydroxybenzoate polyprenyltransferase: HUE56_19960.
Step 3: 4-Hydroxy-3-polyprenylbenzoate => 2-Polyprenylphenol. 2-Polyprenylphenol + CO2 <=> 4-Hydroxy-3-polyprenylbenzoate (R04985, EC 4.1.1.98). Catalysed by 4-hydroxy-3-polyprenylbenzoate decarboxylase: HUE56_13085; flavin prenyltransferase: HUE56_15840, HUE56_25765.
Step 4: 2-Polyprenylphenol => 2-Polyprenyl-6-hydroxyphenol. Reaction R08768.
Step 5: 2-Polyprenyl-6-hydroxyphenol => 2-Polyprenyl-6-methoxyphenol. 2-Polyprenyl-6-hydroxyphenol + S-Adenosyl-L-methionine <=> 2-Polyprenyl-6-methoxyphenol + S-Adenosyl-L-homocysteine (R08769, EC 2.1.1.222). Catalysed by 2-polyprenyl-6-hydroxyphenyl methylase / 3-demethylubiquinone-9 3-methyltransferase: HUE56_00410, ubiG (HUE56_09830).
Step 6: 2-Polyprenyl-6-methoxyphenol => 2-Methoxy-6-all-trans-polyprenyl-1,4-benzoquinol. 2-Polyprenyl-6-methoxyphenol + Oxygen <=> 2-Methoxy-6-all-trans-polyprenyl-1,4-benzoquinol + H2O (R12658, EC 1.14.13.-). Catalysed by 2-octaprenyl-6-methoxyphenol hydroxylase: HUE56_04170.
Step 7: 2-Methoxy-6-all-trans-polyprenyl-1,4-benzoquinol => 5-Methoxy-2-methyl-3-(all-trans-polyprenyl)benzene-1,4-diol. S-Adenosyl-L-methionine + 2-Methoxy-6-all-trans-polyprenyl-1,4-benzoquinol <=> S-Adenosyl-L-homocysteine + 5-Methoxy-2-methyl-3-(all-trans-polyprenyl)benzene-1,4-diol (R09737, EC 2.1.1.201). Catalysed by demethylmenaquinone methyltransferase / 2-methoxy-6-polyprenyl-1,4-benzoquinol methylase: HUE56_09025.
Step 8: 5-Methoxy-2-methyl-3-(all-trans-polyprenyl)benzene-1,4-diol => 3-Demethylubiquinol. 5-Methoxy-2-methyl-3-(all-trans-polyprenyl)benzene-1,4-diol + Reduced acceptor + Oxygen <=> 3-Demethylubiquinol + Acceptor + H2O (R12067, EC 1.14.99.60). Catalysed by 3-demethoxyubiquinol 3-hydroxylase: HUE56_11980.
Step 9: 3-Demethylubiquinol => Ubiquinol. S-Adenosyl-L-methionine + 3-Demethylubiquinol <=> S-Adenosyl-L-homocysteine + Ubiquinol (R12657, EC 2.1.1.64). Catalysed by 2-polyprenyl-6-hydroxyphenyl methylase / 3-demethylubiquinone-9 3-methyltransferase: HUE56_00410, ubiG.

[Tetrahydrofolate biosynthesis, mediated by ribA and trpF, GTP => THF (module M00840, partly present)]
Step 1: GTP => 2,5-Diamino-6-(5-phospho-D-ribosylamino)pyrimidin-4(3H)-one. Reaction R00425 (ribA, ribB), as in step 1 of module M00125.
Step 2: 2,5-Diamino-6-(5-phospho-D-ribosylamino)pyrimidin-4(3H)-one => Dihydroneopterin phosphate. Reaction R11072.
Step 3: Dihydroneopterin phosphate => 7,8-Dihydroneopterin. Reaction R04621.
Step 4: 7,8-Dihydroneopterin => 6-(Hydroxymethyl)-7,8-dihydropterin. 7,8-Dihydroneopterin <=> Glycolaldehyde + 6-(Hydroxymethyl)-7,8-dihydropterin (R03504, EC 4.1.2.25). Catalysed by 7,8-dihydroneopterin aldolase/epimerase/oxygenase: HUE56_04640, HUE56_08965, HUE56_27830.
Step 5: 6-(Hydroxymethyl)-7,8-dihydropterin => 6-Hydroxymethyl-7,8-dihydropterin diphosphate. ATP + 6-(Hydroxymethyl)-7,8-dihydropterin <=> AMP + 6-Hydroxymethyl-7,8-dihydropterin diphosphate (R03503, EC 2.7.6.3). Catalysed by 2-amino-4-hydroxy-6-hydroxymethyldihydropteridine diphosphokinase: folK (HUE56_27835).
Step 6: From the product of step 4: 6-(Hydroxymethyl)-7,8-dihydropterin => Dihydropteroate. 6-(Hydroxymethyl)-7,8-dihydropterin + 4-Aminobenzoate <=> Dihydropteroate + H2O (R03066, EC 2.5.1.15). Catalysed by dihydropteroate synthase: folP (HUE56_23745).
Step 7: From the product of step 5: 6-Hydroxymethyl-7,8-dihydropterin diphosphate => Dihydropteroate. 6-Hydroxymethyl-7,8-dihydropterin diphosphate + 4-Aminobenzoate <=> Diphosphate + Dihydropteroate (R03067, EC 2.5.1.15). Catalysed by dihydropteroate synthase: folP.
Step 8: Dihydropteroate => Dihydrofolate. ATP + Dihydropteroate + L-Glutamate <=> ADP + Orthophosphate + Dihydrofolate (R02237, EC 6.3.2.12, 6.3.2.17). Catalysed by dihydrofolate synthase / folylpolyglutamate synthase: HUE56_09555.
Step 9: Dihydrofolate <=> Tetrahydrofolate. Tetrahydrofolate + NAD+ <=> Dihydrofolate + NADH + H+ (R00936, EC 1.5.1.3). Catalysed by dihydrofolate reductase: HUE56_10330. Alternatively: Tetrahydrofolate + NADP+ <=> Dihydrofolate + NADPH + H+ (R00939, EC 1.5.1.3). Catalysed by dihydrofolate reductase: HUE56_10330.

[NAD biosynthesis, tryptophan => quinolinate => NAD (module M00912, partly present)]
Step 1: L-Tryptophan => L-Formylkynurenine. L-Tryptophan + Oxygen <=> L-Formylkynurenine (R00678, EC 1.13.11.11). Catalysed by tryptophan 2,3-dioxygenase: kynA (HUE56_28530).
Step 2: L-Formylkynurenine => L-Kynurenine. L-Formylkynurenine + H2O <=> Formate + L-Kynurenine (R01959, EC 3.5.1.9). Catalysed by arylformamidase: HUE56_28535.
Step 3: L-Kynurenine => 3-Hydroxy-L-kynurenine. Reaction R01960.
Step 4: 3-Hydroxy-L-kynurenine => 3-Hydroxyanthranilate. 3-Hydroxy-L-kynurenine + H2O <=> 3-Hydroxyanthranilate + L-Alanine (R02668, EC 3.7.1.3). Catalysed by kynureninase: kynU (HUE56_28525).
Step 5: 3-Hydroxyanthranilate => 2-Amino-3-carboxymuconate semialdehyde. Reaction R02665.
Step 6: 2-Amino-3-carboxymuconate semialdehyde => Quinolinate. Quinolinate + H2O <=> 2-Amino-3-carboxymuconate semialdehyde (R04293). Non-enzymatic.
Step 7: Quinolinate => Nicotinate D-ribonucleotide. Reaction R03348 (HUE56_05195), as in step 3 of module M00115.
Step 8: Nicotinate D-ribonucleotide => Deamino-NAD+. Reaction R03005 (HUE56_12920), as in step 4 of module M00115.
Step 9: Deamino-NAD+ => NAD+. Reaction R00189 (HUE56_07940, nadE), as in step 5 of module M00115. Alternatively: Reaction R00257 (HUE56_01615), as in step 5 of module M00115.

[De novo pyrimidine biosynthesis, glutamine (+ PRPP) => UMP (module M00051, partly present)]
Step 1: L-Glutamine => Carbamoyl phosphate. 2 ATP + L-Glutamine + HCO3- + H2O <=> 2 ADP + Orthophosphate + L-Glutamate + Carbamoyl phosphate (R00575, EC 6.3.5.5). Catalysed by carbamoyl-phosphate synthase large subunit: carB (HUE56_11565); carbamoyl-phosphate synthase small subunit: carA (HUE56_19015).
Step 2: Carbamoyl phosphate => N-Carbamoyl-L-aspartate. Carbamoyl phosphate + L-Aspartate <=> Orthophosphate + N-Carbamoyl-L-aspartate (R01397, EC 2.1.3.2). Catalysed by aspartate carbamoyltransferase catalytic subunit: HUE56_16705.
Step 3: N-Carbamoyl-L-aspartate => (S)-Dihydroorotate. (S)-Dihydroorotate + H2O <=> N-Carbamoyl-L-aspartate (R01993, EC 3.5.2.3). Catalysed by dihydroorotase: pyrC (HUE56_14460), pyrC (HUE56_16700).
Step 4: (S)-Dihydroorotate => Orotate. (S)-Dihydroorotate + Quinone <=> Orotate + Hydroquinone (R01868, EC 1.3.5.2). Catalysed by dihydroorotate dehydrogenase: HUE56_12235.
Step 5: Orotate + 5-Phospho-alpha-D-ribose 1-diphosphate => Orotidine 5'-phosphate. Orotidine 5'-phosphate + Diphosphate <=> Orotate + 5-Phospho-alpha-D-ribose 1-diphosphate (R01870, EC 2.4.2.10). Catalysed by orotate phosphoribosyltransferase: HUE56_20185.
Step 6: Orotidine 5'-phosphate => UMP. Orotidine 5'-phosphate <=> UMP + CO2 (R00965, EC 4.1.1.23). Catalysed by orotidine-5'-phosphate decarboxylase: pyrF (HUE56_22210).

[Thiamine biosynthesis, prokaryotes, AIR (+ DXP/glycine) => TMP/TPP (module M00895, partly present)]
Step 1: Sulfur-carrier protein => Adenylyl-[sulfur-carrier protein]. Reaction R07459.
Step 2: Adenylyl-[sulfur-carrier protein] => Thiocarboxy-[sulfur-carrier protein]. Reaction R07461.
Step 3: New starting compound: Glycine => Iminoglycine. Glycine + Oxygen <=> Iminoglycine + Hydrogen peroxide (R07463, EC 1.4.3.19). Catalysed by glycine oxidase: thiO (HUE56_21425).
Step 4: 1-Deoxy-D-xylulose 5-phosphate + Iminoglycine + Thiocarboxy-[sulfur-carrier protein] => 2-[(2R,5Z)-2-Carboxy-4-methylthiazol-5(2H)-ylidene]ethyl phosphate. 1-Deoxy-D-xylulose 5-phosphate + Iminoglycine + Thiocarboxy-[sulfur-carrier protein] <=> 2-[(2R,5Z)-2-Carboxy-4-methylthiazol-5(2H)-ylidene]ethyl phosphate + Sulfur-carrier protein + 2 H2O (R10247, EC 2.8.1.10). Catalysed by thiazole synthase: HUE56_21415.
Step 5: 2-[(2R,5Z)-2-Carboxy-4-methylthiazol-5(2H)-ylidene]ethyl phosphate => 2-(2-Carboxy-4-methylthiazol-5-yl)ethyl phosphate. Reaction R09977.
Step 6: New starting compound: Aminoimidazole ribotide => 4-Amino-2-methyl-5-(phosphooxymethyl)pyrimidine. Aminoimidazole ribotide + S-Adenosyl-L-methionine <=> 4-Amino-2-methyl-5-(phosphooxymethyl)pyrimidine + 5'-Deoxyadenosine + L-Methionine + Formate + CO (R03472, EC 4.1.99.17). Catalysed by phosphomethylpyrimidine synthase: thiC (HUE56_21110).
Step 7: 4-Amino-2-methyl-5-(phosphooxymethyl)pyrimidine => 4-Amino-5-hydroxymethyl-2-methylpyrimidine diphosphate. ATP + 4-Amino-2-methyl-5-(phosphooxymethyl)pyrimidine <=> ADP + 4-Amino-5-hydroxymethyl-2-methylpyrimidine diphosphate (R04509, EC 2.7.4.7). Catalysed by hydroxymethylpyrimidine/phosphomethylpyrimidine kinase: thiD (HUE56_23755).
Step 8: 4-Amino-5-hydroxymethyl-2-methylpyrimidine diphosphate + 2-(2-Carboxy-4-methylthiazol-5-yl)ethyl phosphate => Thiamin monophosphate. 4-Amino-5-hydroxymethyl-2-methylpyrimidine diphosphate + 2-(2-Carboxy-4-methylthiazol-5-yl)ethyl phosphate <=> Thiamin monophosphate + Diphosphate + CO2 (R10712, EC 2.5.1.3). Catalysed by thiamine-phosphate pyrophosphorylase: thiE (HUE56_19405), HUE56_27180.
Step 9: Thiamin monophosphate => Thiamin diphosphate. ATP + Thiamin monophosphate <=> ADP + Thiamin diphosphate (R00617, EC 2.7.4.16). Catalysed by thiamine-monophosphate kinase: thiL (HUE56_19145).

[Pyridoxal phosphate biosynthesis, erythrose-4P => pyridoxal-P (module M00124, partly present)]
Step 1: D-Erythrose 4-phosphate <=> 4-Phospho-D-erythronate. Reaction R01825.
Step 2: 4-Phospho-D-erythronate <=> 2-Oxo-3-hydroxy-4-phosphobutanoate. Reaction R04210.
Step 3: 2-Oxo-3-hydroxy-4-phosphobutanoate <=> O-Phospho-4-hydroxy-L-threonine. O-Phospho-4-hydroxy-L-threonine + 2-Oxoglutarate <=> 2-Oxo-3-hydroxy-4-phosphobutanoate + L-Glutamate (R05085, EC 2.6.1.52). Catalysed by phosphoserine aminotransferase: HUE56_02070.
Step 4: O-Phospho-4-hydroxy-L-threonine => 2-Amino-3-oxo-4-phosphonooxybutyrate. O-Phospho-4-hydroxy-L-threonine + NAD+ <=> 2-Amino-3-oxo-4-phosphonooxybutyrate + NADH + H+ (R05681, EC 1.1.1.262). Catalysed by 4-hydroxythreonine-4-phosphate dehydrogenase: pdxA (HUE56_16000).
Step 5: 2-Amino-3-oxo-4-phosphonooxybutyrate => 3-Amino-2-oxopropyl phosphate. 2-Amino-3-oxo-4-phosphonooxybutyrate <=> 3-Amino-2-oxopropyl phosphate + CO2 (R07406, EC 1.1.1.262). Catalysed by 4-hydroxythreonine-4-phosphate dehydrogenase: pdxA.
Step 6: 3-Amino-2-oxopropyl phosphate => Pyridoxine phosphate. 3-Amino-2-oxopropyl phosphate + 1-Deoxy-D-xylulose 5-phosphate <=> Pyridoxine phosphate + Orthophosphate + 2 H2O (R05838, EC 2.6.99.2). Catalysed by pyridoxine 5-phosphate synthase: HUE56_16020.
Step 7: Pyridoxine phosphate => Pyridoxal phosphate. Pyridoxine phosphate + Oxygen <=> Hydrogen peroxide + Pyridoxal phosphate (R00278, EC 1.4.3.5). Catalysed by pyridoxamine 5'-phosphate oxidase: pdxH (HUE56_19235).

[Methanofuran biosynthesis (module M00935, partly present)]
Step 1: D-Glyceraldehyde 3-phosphate => (5-Formylfuran-3-yl)methyl phosphate. (5-Formylfuran-3-yl)methyl phosphate + Orthophosphate + 2 H2O <=> 2 D-Glyceraldehyde 3-phosphate (R10935, EC 4.2.3.153). Catalysed by (5-formylfuran-3-yl)methyl phosphate synthase: HUE56_08990.
Step 2: (5-Formylfuran-3-yl)methyl phosphate => [5-(Aminomethyl)furan-3-yl]methyl phosphate. Reaction R11038.
Step 3: [5-(Aminomethyl)furan-3-yl]methyl phosphate => [5-(Aminomethyl)furan-3-yl]methyl diphosphate. [5-(Aminomethyl)furan-3-yl]methyl phosphate + ATP <=> [5-(Aminomethyl)furan-3-yl]methyl diphosphate + ADP (R11039, EC 2.7.4.31). Catalysed by 5-(aminomethyl)-3-furanmethanol phosphate kinase: HUE56_08970.
Step 4: New starting compound: L-Tyrosine => Tyramine. Reaction R00736.
Step 5: Tyramine => gamma-Glutamyltyramine. ATP + Tyramine + L-Glutamate <=> ADP + Orthophosphate + gamma-Glutamyltyramine (R10902, EC 6.3.4.24). Catalysed by tyramine---L-glutamate ligase: HUE56_08895.
Step 6: [5-(Aminomethyl)furan-3-yl]methyl diphosphate + gamma-Glutamyltyramine => (4-{4-[2-(gamma-L-Glutamylamino)ethyl]phenoxymethyl}furan-2-yl)methanamine. [5-(Aminomethyl)furan-3-yl]methyl diphosphate + gamma-Glutamyltyramine <=> (4-{4-[2-(gamma-L-Glutamylamino)ethyl]phenoxymethyl}furan-2-yl)methanamine + Diphosphate (R11040, EC 2.5.1.131). Catalysed by (4-(4-[2-(gamma-L-glutamylamino)ethyl]phenoxymethyl)furan-2-yl)methanamine synthase: HUE56_08890.

[C1-unit interconversion, prokaryotes (module M00140, partly present)]
Step 1: Tetrahydrofolate => 5,10-Methylenetetrahydrofolate. 5,10-Methylenetetrahydrofolate + Glycine + H2O <=> Tetrahydrofolate + L-Serine (R00945, EC 2.1.2.1). Catalysed by glycine hydroxymethyltransferase: HUE56_19165.
Step 2: 5,10-Methylenetetrahydrofolate <=> 5,10-Methenyltetrahydrofolate. 5,10-Methylenetetrahydrofolate + NADP+ <=> 5,10-Methenyltetrahydrofolate + NADPH (R01220, EC 1.5.1.5). Catalysed by methylenetetrahydrofolate dehydrogenase (NADP+) / methenyltetrahydrofolate cyclohydrolase: folD (HUE56_09530).
Step 3: 5,10-Methenyltetrahydrofolate <=> 10-Formyltetrahydrofolate. 5,10-Methenyltetrahydrofolate + H2O <=> 10-Formyltetrahydrofolate + H+ (R01655, EC 3.5.4.9). Catalysed by methylenetetrahydrofolate dehydrogenase (NADP+) / methenyltetrahydrofolate cyclohydrolase: folD.
Step 4: 10-Formyltetrahydrofolate => Tetrahydrofolate. Reaction R00943.

[Further reactions]
* Demethylmenaquinol => Menaquinol. Demethylmenaquinol + S-Adenosyl-L-methionine <=> Menaquinol + S-Adenosyl-L-homocysteine (R09736, EC 2.1.1.163). Catalysed by demethylmenaquinone methyltransferase / 2-methoxy-6-polyprenyl-1,4-benzoquinol methylase: HUE56_09025.
* Coproporphyrin III => Fe-coproporphyrin III. Fe-coproporphyrin III + 2 H+ <=> Coproporphyrin III + Fe2+ (R11329, EC 4.99.1.9). Catalysed by protoporphyrin/coproporphyrin ferrochelatase: hemH.
* Glycine => 5-Aminolevulinate. Succinyl-CoA + Glycine <=> 5-Aminolevulinate + CoA + CO2 (R00830, EC 2.3.1.37). Catalysed by 5-aminolevulinate synthase: hemA (HUE56_22185).
* D-Glucose 1-phosphate => UDP-glucose. UTP + D-Glucose 1-phosphate <=> Diphosphate + UDP-glucose (R00289, EC 2.7.7.9). Catalysed by UTP--glucose-1-phosphate uridylyltransferase: galU (HUE56_05745).
* UDP-glucose => UDP-glucuronate. UDP-glucose + H2O + 2 NAD+ <=> UDP-glucuronate + 2 NADH + 2 H+ (R00286, EC 1.1.1.22). Catalysed by UDPglucose 6-dehydrogenase: HUE56_05740.
* L-Gulonate => L-Gulono-1,4-lactone. L-Gulono-1,4-lactone + H2O <=> L-Gulonate (R02933, EC 3.1.1.17). Catalysed by gluconolactonase: HUE56_26190.
* 3-Aminopropanal => beta-Alanine. 3-Aminopropanal + NAD+ + H2O <=> beta-Alanine + NADH + H+ (R00904, EC 1.2.1.3). Catalysed by aldehyde dehydrogenase (NAD+): HUE56_02245, HUE56_23330.
* Chorismate => 4-Amino-4-deoxychorismate. Chorismate + L-Glutamine <=> 4-Amino-4-deoxychorismate + L-Glutamate (R01716, EC 2.6.1.85). Catalysed by para-aminobenzoate synthetase component I: pabB (HUE56_01745), pabB (HUE56_08880).
* Phylloquinone => Phylloquinol. Phylloquinone + NADH + H+ <=> Phylloquinol + NAD+ (R03816, EC 1.6.5.2). Catalysed by NAD(P)H dehydrogenase (quinone): HUE56_25545; NAD(P)H dehydrogenase (quinone): wrbA (HUE56_01825).
* Heme => Heme O. Heme + H2O + trans,trans-Farnesyl diphosphate <=> Heme O + Diphosphate (R07411, EC 2.5.1.141). Catalysed by heme o synthase: HUE56_16235.
* Heme O => Heme A. Heme O + H2O + 2 Acceptor <=> Heme A + 2 Reduced acceptor (R07412, EC 1.17.99.9). Catalysed by heme a synthase: HUE56_22095.
* GTP => 7,8-Dihydroneopterin 3'-triphosphate. GTP + H2O <=> 7,8-Dihydroneopterin 3'-triphosphate + Formate (R00424, EC 3.5.4.16). Catalysed by GTP cyclohydrolase IA: folE (HUE56_10650).
* 4-Methyl-5-(2-phosphooxyethyl)thiazole + 4-Amino-5-hydroxymethyl-2-methylpyrimidine diphosphate => Thiamin monophosphate. 4-Amino-5-hydroxymethyl-2-methylpyrimidine diphosphate + 4-Methyl-5-(2-phosphooxyethyl)thiazole <=> Diphosphate + Thiamin monophosphate (R03223, EC 2.5.1.3). Catalysed by thiamine-phosphate pyrophosphorylase: thiE, HUE56_27180.
* Menaquinone => Menaquinol. Menaquinone + H+ + NADH <=> Menaquinol + NAD+ (R02964, EC 1.6.5.2). Catalysed by NAD(P)H dehydrogenase (quinone): HUE56_25545; NAD(P)H dehydrogenase (quinone): wrbA.
* NAD+ => NADP+. ATP + NAD+ <=> ADP + NADP+ (R00104, EC 2.7.1.23). Catalysed by NAD+ kinase: HUE56_20335.
* Dihydrofolate <=> Folate. Dihydrofolate + NAD+ <=> Folate + NADH + H+ (R02235, EC 1.5.1.3). Catalysed by dihydrofolate reductase: HUE56_10330.
* Folate => Tetrahydrofolate. Tetrahydrofolate + 2 NAD+ <=> Folate + 2 NADH + 2 H+ (R00937, EC 1.5.1.3). Catalysed by dihydrofolate reductase: HUE56_10330.
* Tetrahydrofolate <=> THF-L-glutamate. ATP + Tetrahydrofolate + L-Glutamate <=> ADP + Orthophosphate + THF-L-glutamate (R00942, EC 6.3.2.17). Catalysed by dihydrofolate synthase / folylpolyglutamate synthase: HUE56_09555.
* Folate => Tetrahydrofolate. Tetrahydrofolate + 2 NADP+ <=> Folate + 2 NADPH + 2 H+ (R00940, EC 1.5.1.3). Catalysed by dihydrofolate reductase: HUE56_10330.
* Dihydrofolate <=> Folate. Dihydrofolate + NADP+ <=> Folate + NADPH + H+ (R02236, EC 1.5.1.3). Catalysed by dihydrofolate reductase: HUE56_10330.
* UDP-glucuronate <=> UDP-D-galacturonate (R01385, EC 5.1.3.6). Catalysed by UDP-glucuronate 4-epimerase: HUE56_13610.
* Thiamine => 5-(2-Hydroxyethyl)-4-methylthiazole + 4-Amino-5-hydroxymethyl-2-methylpyrimidine. Thiamine + H2O <=> 4-Amino-5-hydroxymethyl-2-methylpyrimidine + 5-(2-Hydroxyethyl)-4-methylthiazole + H+ (R02133, EC 3.5.99.2). Catalysed by thiaminase (transcriptional activator TenA): tenA (HUE56_04275).
* 4-Amino-5-hydroxymethyl-2-methylpyrimidine => 4-Amino-2-methyl-5-(phosphooxymethyl)pyrimidine. ATP + 4-Amino-5-hydroxymethyl-2-methylpyrimidine <=> ADP + 4-Amino-2-methyl-5-(phosphooxymethyl)pyrimidine (R03471, EC 2.7.1.49). Catalysed by hydroxymethylpyrimidine/phosphomethylpyrimidine kinase: thiD.
* Enzyme N6-(dihydrolipoyl)lysine <=> Enzyme N6-(lipoyl)lysine. Enzyme N6-(dihydrolipoyl)lysine + NAD+ <=> Enzyme N6-(lipoyl)lysine + NADH + H+ (R07618, EC 1.8.1.4). Catalysed by dihydrolipoyl dehydrogenase: HUE56_12080, lpdA (HUE56_16970).
* Pyridoxal <=> Pyridoxal phosphate. ATP + Pyridoxal <=> ADP + Pyridoxal phosphate (R00174, EC 2.7.1.35). Catalysed by pyridoxine kinase: pdxY (HUE56_19790).
* L-Methionine => S-Adenosyl-L-methionine. Orthophosphate + Diphosphate + S-Adenosyl-L-methionine <=> ATP + L-Methionine + H2O (R00177, EC 2.5.1.6). Catalysed by S-adenosylmethionine synthetase: HUE56_10605.
* Nicotinamide => Nicotinate. Nicotinamide + H2O <=> Nicotinate + Ammonia (R01268, EC 3.5.1.19). Catalysed by nicotinamidase/pyrazinamidase: pncA (HUE56_24880).
* Nicotinate => Nicotinate D-ribonucleotide. Nicotinate D-ribonucleotide + Diphosphate + ADP + Orthophosphate <=> Nicotinate + 5-Phospho-alpha-D-ribose 1-diphosphate + ATP + H2O + H+ (R01724, EC 6.3.4.21). Catalysed by nicotinate phosphoribosyltransferase: HUE56_07935, HUE56_25605, HUE56_27660.
* Cob(I)alamin => Cobamide coenzyme. ATP + Cob(I)alamin <=> Triphosphate + Cobamide coenzyme (R01492, EC 2.5.1.17). Catalysed by cob(I)alamin adenosyltransferase: HUE56_23975; cob(I)alamin adenosyltransferase: cobO.
* Pyridoxine <=> Pyridoxine phosphate. ATP + Pyridoxine <=> ADP + Pyridoxine phosphate (R01909, EC 2.7.1.35). Catalysed by pyridoxine kinase: pdxY.
* 3-(4-Hydroxyphenyl)pyruvate => Homogentisate. 3-(4-Hydroxyphenyl)pyruvate + Oxygen <=> Homogentisate + CO2 (R02521, EC 1.13.11.27). Catalysed by 4-hydroxyphenylpyruvate dioxygenase: hppD (HUE56_04360).
* 5,6,7,8-Tetrahydromethanopterin => Tetrahydrosarcinapterin. ATP + 5,6,7,8-Tetrahydromethanopterin + L-Glutamate <=> ADP + Orthophosphate + Tetrahydrosarcinapterin (R09594, EC 6.3.2.33). Catalysed by tetrahydromethanopterin:alpha-L-glutamate ligase: HUE56_08915.
* L-Cysteine => [Enzyme]-S-sulfanylcysteine. [Enzyme]-cysteine + L-Cysteine <=> [Enzyme]-S-sulfanylcysteine + L-Alanine (R07460, EC 2.8.1.7). Catalysed by cysteine desulfurase: HUE56_01585, HUE56_13385, HUE56_14360, nifS (HUE56_20490).
* Reduced FMN => Dimethylbenzimidazole. Reduced FMN + Oxygen <=> Dimethylbenzimidazole + D-Erythrose 4-phosphate + H2O (R09083, EC 1.13.11.79). Catalysed by 5,6-dimethylbenzimidazole synthase: bluB (HUE56_04845).
* 7,8-Dihydromethanopterin => 5,6,7,8-Tetrahydromethanopterin. 5,6,7,8-Tetrahydromethanopterin + Acceptor <=> 7,8-Dihydromethanopterin + Reduced acceptor (R10802, EC 1.5.99.15). Catalysed by dihydromethanopterin reductase (acceptor): HUE56_08975.
* 7,8-Dihydrobiopterin => Tetrahydrobiopterin. Tetrahydrobiopterin + NADP+ <=> 7,8-Dihydrobiopterin + NADPH + H+ (R11765, EC 1.5.1.3). Catalysed by dihydrofolate reductase: HUE56_10330.
* THF-polyglutamate <=> THF-polyglutamate. ATP + THF-polyglutamate(n) + L-Glutamate <=> ADP + Orthophosphate + THF-polyglutamate(n+1) (R04241, EC 6.3.2.17). Catalysed by dihydrofolate synthase / folylpolyglutamate synthase: HUE56_09555.

[Modules complete in this genome]
* Adenine ribonucleotide biosynthesis, IMP => ADP,ATP (M00049)
* Pyrimidine ribonucleotide biosynthesis, UMP => UDP/UTP,CDP/CTP (M00052)
* NAD biosynthesis, aspartate => quinolinate => NAD (M00115)
* Glutathione biosynthesis, glutamate => glutathione (M00118)
* Pantothenate biosynthesis, valine/L-aspartate => pantothenate (M00119)
* Coenzyme A biosynthesis, pantothenate => CoA (M00120)
* Heme biosynthesis, plants and bacteria, glutamate => heme (M00121)
* Cobalamin biosynthesis, cobyrinate a,c-diamide => cobalamin (M00122)
* Lipoic acid biosynthesis, plants and bacteria, octanoyl-ACP => dihydrolipoyl-E2/H (M00881)
* Molybdenum cofactor biosynthesis, GTP => molybdenum cofactor (M00880)
